Glycolysis in an organism or community that the file does not name
Subsystem of P3_H7 (Mvgnu/glyclact), a genome-scale metabolic model of an organism or community that the file does not name. It holds 3 reactions and 4 genes.
The model file names no subsystems; reactions are grouped by the subsystem or pathway that their identifiers have in BiGG, VMH, KEGG or MetaCyc, so a group may be only a fragment of its pathway.

- 2-Dehydro-D-gluconate + ATP + 2 H+ => 6-Phospho-2-dehydro-D-gluconate + ADP in the cytosol. Dehydrogluconokinase (EC 2.7.1.13), no gene assigned.
- 6-Phospho-2-dehydro-D-gluconate + Nicotinamide adenine dinucleotide phosphate - reduced <=> 6-Phospho-D-gluconate + 2 H+ + Nicotinamide adenine dinucleotide phosphate in the cytosol. Phosphogluconate 2 dehydrogenase (EC 1.1.1.43), encoded by NDCMDGGI_02443.
- D-Gluconate [periplasm] + Ubiquinone-8 [cytosol] <=> 2-Dehydro-D-gluconate [periplasm] + Ubiquinol-8 [cytosol]. Gluconate 2 dehydrogenase  periplasm, encoded by NDCMDGGI_01336 and NDCMDGGI_02794 and NDCMDGGI_02795.

Genes: NDCMDGGI_01336, NDCMDGGI_02794, NDCMDGGI_02795, NDCMDGGI_02443